A KEGG organism pathway
Organism: Salmonella enterica subsp. enterica serovar Enteritidis EC20090531 (Prokaryotes > Bacteria > Enterobacteria > Salmonella)
Projected from a reference pathway through KEGG orthologs, so not all of it need apply to this organism.

Reactions
  Propenoyl-CoA <=> 3-Hydroxypropionyl-CoA. 3-Hydroxypropionyl-CoA <=> Propenoyl-CoA + H2O (R03045, EC 4.2.1.17). Catalysed by 3-hydroxyacyl-CoA dehydrogenase / enoyl-CoA hydratase / 3-hydroxybutyryl-CoA epimerase: fadJ (AU40_13425); 3-hydroxyacyl-CoA dehydrogenase / enoyl-CoA hydratase / 3-hydroxybutyryl-CoA epimerase / enoyl-CoA isomerase: fadB (AU40_21785).
  beta-Alanine <=> 3-Oxopropanoate. beta-Alanine + 2-Oxoglutarate <=> 3-Oxopropanoate + L-Glutamate (R00908, EC 2.6.1.19). Catalysed by 4-aminobutyrate aminotransferase / (S)-3-amino-2-methylpropionate transaminase / 5-aminovalerate transaminase: AU40_15065.
  beta-Alanine => Pantothenate. ATP + (R)-Pantoate + beta-Alanine <=> AMP + Diphosphate + Pantothenate (R02473, EC 6.3.2.1). Catalysed by pantoate--beta-alanine ligase: panC (AU40_01070).
  L-Aspartate => beta-Alanine. L-Aspartate <=> beta-Alanine + CO2 (R00489, EC 4.1.1.11). Catalysed by aspartate 1-decarboxylase: AU40_01065.
  5,6-Dihydrouracil <=> Uracil. 5,6-Dihydrouracil + NAD+ <=> Uracil + NADH + H+ (R00977, EC 1.3.1.1). Catalysed by dihydropyrimidine dehydrogenase (NAD+) subunit PreT: AU40_12325; dihydropyrimidine dehydrogenase (NAD+) subunit PreA: AU40_12330.
  4-Aminobutyraldehyde => 4-Aminobutanoate. 4-Aminobutyraldehyde + NAD+ + H2O <=> 4-Aminobutanoate + NADH + H+ (R02549, EC 1.2.1.19). Catalysed by aminobutyraldehyde dehydrogenase: AU40_08455.

This pathway is beta-Alanine metabolism - Salmonella enterica subsp. enterica serovar Enteritidis EC20090531.
KEGG pathway senq00410
Class: Metabolism > Metabolism of other amino acids
